# Sulfur cycle - Corynebacterium pseudotuberculosis 1002
KEGG pathway cpk01320
Organism: Corynebacterium pseudotuberculosis 1002 (Prokaryotes > Bacteria > Actinomycetota > Corynebacterium)
Derived from the reference map by orthology, which does not show that the pathway is active here.
Class: Pathway map

Reactions
- Hydrogen sulfide => L-Cysteine. O-Acetyl-L-serine + Hydrogen sulfide <=> L-Cysteine + Acetate (R00897, EC 2.5.1.47). Catalysed by cysteine synthase: cysK (CP1002_04565).

Modules complete in this genome
- Cysteine biosynthesis, serine => cysteine (M00021)
